# beta-Lactam resistance - Bacillus subtilis subsp. subtilis 6051-HGW
KEGG pathway bsh01501
Organism: Bacillus subtilis subsp. subtilis 6051-HGW (Prokaryotes > Bacteria > Bacilli > Bacillus)
Genes are placed on KEGG's reference pathway by orthology. The organism may not use every step.
Class: Human Diseases > Drug resistance: antimicrobial

Interactions and regulation (reference wiring, genes placed by orthology):
  Key: -> activation, -| inhibition, => induced expression, =| repressed expression, --- binding, -+- dissociation, ..> indirect effect, -/- lost interaction, ... state change.
  ybxI -| beta-Lactam antibiotics
  beta-Lactam antibiotics -| ponA; pbpF; bmrA
  beta-Lactam antibiotics -> oppA group (oppA, oppB, oppC, oppD, oppF) (indirect effect)
  oppA group -> ybbD (indirect effect)
  penP -| beta-Lactam antibiotics

Genes:
  ybbD (BSU6051_01660): putative beta-hexosaminidase, putative lipoprotein YbbD [K01207; EC 3.2.1.52]
  oppA (BSU6051_11430): oligopeptide ABC transporter binding lipoprotein OppA [K15580]
  oppB (BSU6051_11440): oligopeptide ABC transporter permease OppB [K15581]
  oppC (BSU6051_11450): oligopeptide ABC transporter permease OppC [K15582]
  oppD (BSU6051_11460): oligopeptide ABC transporter ATP-binding protein OppD [K15583]
  oppF (BSU6051_11470): oligopeptide ABC transporter ATP-binding protein OppF [K10823]
  penP (BSU6051_18800): beta-lactamase precursor PenP [K17836; EC 3.5.2.6]
  bmrA (BSU6051_34820): efflux transporter ATP-binding and permease protein BmrA [K18104; EC 7.6.2.2]
  ponA (BSU6051_22320): peptidoglycan glycosyltransferase PonA [K05366; EC 2.4.99.28, 3.4.16.4]
  pbpF (BSU6051_10110): penicillin-binding protein 2C required for spore germination PbpF [K12555; EC 2.4.99.28, 3.4.16.4]
  ybxI (BSU6051_02090): exported beta-lactamase YbxI [K17838; EC 3.5.2.6]
  [EC:3.5.2.6]
